Pathway: Sulfur cycle - Candidatus Methylopumilus universalis
KEGG pathway muv01320
Organism: Candidatus Methylopumilus universalis (Prokaryotes > Bacteria > Betaproteobacteria > Methylopumilus)
Derived from the reference map by orthology, which does not show that the pathway is active here.
Only part of this genome's gene assignments is listed here.
Class: Pathway map

Sulfur is one of the six most common chemical elements CHNOPS that constitute living organisms. This map shows a biogeochemical cycle of sulfur compounds and how different microorganisms are responsible for chemical transformations under different environments including atmospheric, hydrospheric and lithospheric environments. Details of chemical reactions and responsible enzymes are shown in map00920 for Sulfur metabolism. Here chemical transformations are represented by KEGG modules, including sulfur reduction from elemental sulfur to hydrogen sulfide by sulfur-reducing bacteria and archaea, sulfide oxidation from hydrogen sulfide to elemental sulfur by sulfur-oxidizing phototrophs, sulfur oxidataion from thiosulfate to sulfate by sulfur-oxidizing chemotrophs, dissimilatory sulfate reduction by sulfate-reducing bacteria and archaea, and assimilatory sulfate reduction by both prokaryotes and eukaryotes excluding animals.

Reactions
Sulfate => Adenylyl sulfate. ATP + Sulfate <=> Diphosphate + Adenylyl sulfate (R00529, EC 2.7.7.4). Catalysed by sulfate adenylyltransferase subunit 2: cysD (FIT94_03205).
3'-Phosphoadenylyl sulfate => Sulfite. Thioredoxin + 3'-Phosphoadenylyl sulfate <=> Thioredoxin disulfide + Sulfite + Adenosine 3',5'-bisphosphate (R02021, EC 1.8.4.8). Catalysed by phosphoadenosine phosphosulfate reductase: FIT94_03210.
